Purine metabolism - Rhizobium leguminosarum bv. trifolii WSM2304
KEGG pathway rlt00230
Organism: Rhizobium leguminosarum bv. trifolii WSM2304 (Prokaryotes > Bacteria > Alphaproteobacteria > Rhizobium)
Projected from a reference pathway through KEGG orthologs, so not all of it need apply to this organism.
Only part of this genome's gene assignments is listed here.
Class: Metabolism > Nucleotide metabolism

De novo purine biosynthesis, PRPP + glutamine => IMP (module M00048, complete in this genome)
Step 1: 5-Phospho-alpha-D-ribose 1-diphosphate + L-Glutamine => 5-Phosphoribosylamine. 5-Phosphoribosylamine + Diphosphate + L-Glutamate <=> L-Glutamine + 5-Phospho-alpha-D-ribose 1-diphosphate + H2O (R01072, EC 2.4.2.14). Catalysed by amidophosphoribosyltransferase: Rleg2_1042.
Step 2: 5-Phosphoribosylamine => 5'-Phosphoribosylglycinamide. ATP + 5-Phosphoribosylamine + Glycine <=> ADP + Orthophosphate + 5'-Phosphoribosylglycinamide (R04144, EC 6.3.4.13). Catalysed by phosphoribosylamine---glycine ligase: Rleg2_0535.
Step 3: 5'-Phosphoribosylglycinamide => 5'-Phosphoribosyl-N-formylglycinamide. 10-Formyltetrahydrofolate + 5'-Phosphoribosylglycinamide <=> Tetrahydrofolate + 5'-Phosphoribosyl-N-formylglycinamide (R04325, EC 2.1.2.2). Catalysed by phosphoribosylglycinamide formyltransferase 1: Rleg2_1094.
Step 4: 5'-Phosphoribosyl-N-formylglycinamide => 2-(Formamido)-N1-(5'-phosphoribosyl)acetamidine. ATP + 5'-Phosphoribosyl-N-formylglycinamide + L-Glutamine + H2O <=> ADP + Orthophosphate + 2-(Formamido)-N1-(5'-phosphoribosyl)acetamidine + L-Glutamate (R04463, EC 6.3.5.3). Catalysed by phosphoribosylformylglycinamidine synthase subunit PurS: Rleg2_1927; phosphoribosylformylglycinamidine synthase subunit PurQ / glutaminase: Rleg2_1929; phosphoribosylformylglycinamidine synthase subunit PurL: Rleg2_1934.
Step 5: 2-(Formamido)-N1-(5'-phosphoribosyl)acetamidine => Aminoimidazole ribotide. ATP + 2-(Formamido)-N1-(5'-phosphoribosyl)acetamidine <=> ADP + Orthophosphate + Aminoimidazole ribotide (R04208, EC 6.3.3.1). Catalysed by phosphoribosylformylglycinamidine cyclo-ligase: Rleg2_1095.
Step 6: Aminoimidazole ribotide => 5-Carboxyamino-1-(5-phospho-D-ribosyl)imidazole. ATP + Aminoimidazole ribotide + HCO3- <=> ADP + Orthophosphate + 5-Carboxyamino-1-(5-phospho-D-ribosyl)imidazole (R07404, EC 6.3.4.18). Catalysed by 5-(carboxyamino)imidazole ribonucleotide synthase: Rleg2_3275.
Step 7: 5-Carboxyamino-1-(5-phospho-D-ribosyl)imidazole <=> 1-(5-Phospho-D-ribosyl)-5-amino-4-imidazolecarboxylate (R07405, EC 5.4.99.18). Catalysed by 5-(carboxyamino)imidazole ribonucleotide mutase: Rleg2_3274.
Step 8: 1-(5-Phospho-D-ribosyl)-5-amino-4-imidazolecarboxylate <=> 1-(5'-Phosphoribosyl)-5-amino-4-(N-succinocarboxamide)-imidazole. ATP + 1-(5-Phospho-D-ribosyl)-5-amino-4-imidazolecarboxylate + L-Aspartate <=> ADP + Orthophosphate + 1-(5'-Phosphoribosyl)-5-amino-4-(N-succinocarboxamide)-imidazole (R04591, EC 6.3.2.6). Catalysed by phosphoribosylaminoimidazole-succinocarboxamide synthase: Rleg2_1926, Rleg2_3153.
Step 9: 1-(5'-Phosphoribosyl)-5-amino-4-(N-succinocarboxamide)-imidazole <=> 1-(5'-Phosphoribosyl)-5-amino-4-imidazolecarboxamide. 1-(5'-Phosphoribosyl)-5-amino-4-(N-succinocarboxamide)-imidazole <=> Fumarate + 1-(5'-Phosphoribosyl)-5-amino-4-imidazolecarboxamide (R04559, EC 4.3.2.2). Catalysed by adenylosuccinate lyase: Rleg2_1921.
Step 10: 1-(5'-Phosphoribosyl)-5-amino-4-imidazolecarboxamide => 1-(5'-Phosphoribosyl)-5-formamido-4-imidazolecarboxamide. 10-Formyltetrahydrofolate + 1-(5'-Phosphoribosyl)-5-amino-4-imidazolecarboxamide <=> Tetrahydrofolate + 1-(5'-Phosphoribosyl)-5-formamido-4-imidazolecarboxamide (R04560, EC 2.1.2.3). Catalysed by phosphoribosylaminoimidazolecarboxamide formyltransferase / IMP cyclohydrolase: Rleg2_3915.
Step 11: 1-(5'-Phosphoribosyl)-5-formamido-4-imidazolecarboxamide <=> IMP. IMP + H2O <=> 1-(5'-Phosphoribosyl)-5-formamido-4-imidazolecarboxamide (R01127, EC 3.5.4.10). Catalysed by phosphoribosylaminoimidazolecarboxamide formyltransferase / IMP cyclohydrolase: Rleg2_3915.

Adenine ribonucleotide degradation, AMP => Urate (module M00958, complete in this genome)
Step 1: AMP => IMP. Reaction R00181.
Step 2: IMP => Inosine. IMP + H2O <=> Inosine + Orthophosphate (R01126, EC 3.1.3.5). Catalysed by 5'/3'-nucleotidase: Rleg2_1491; 5'-nucleotidase / UDP-sugar diphosphatase: Rleg2_3303.
Step 3: From the substrate of step 1: AMP => Adenosine. AMP + H2O <=> Adenosine + Orthophosphate (R00183, EC 3.1.3.5). Catalysed by 5'/3'-nucleotidase: Rleg2_1491; 5'-nucleotidase / UDP-sugar diphosphatase: Rleg2_3303.
Step 4: Adenosine => Inosine. Adenosine + H2O <=> Inosine + Ammonia (R01560, EC 3.5.4.4). Catalysed by adenosine deaminase: Rleg2_4180; purine-nucleoside/S-methyl-5'-thioadenosine phosphorylase / adenosine deaminase: Rleg2_2760.
Step 5: Inosine <=> Hypoxanthine. Inosine + Orthophosphate <=> Hypoxanthine + alpha-D-Ribose 1-phosphate (R01863, EC 2.4.2.1). Catalysed by purine-nucleoside phosphorylase: Rleg2_4175; purine-nucleoside/S-methyl-5'-thioadenosine phosphorylase / adenosine deaminase: Rleg2_2760.
Step 6: Hypoxanthine => Xanthine. Hypoxanthine + NAD+ + H2O <=> Xanthine + NADH + H+ (R01768, EC 1.17.1.4). Catalysed by xanthine dehydrogenase small subunit: Rleg2_2861; xanthine dehydrogenase large subunit: Rleg2_2862.
Step 7: Xanthine => Urate. Xanthine + NAD+ + H2O <=> Urate + NADH + H+ (R02103, EC 1.17.1.4). Catalysed by xanthine dehydrogenase small subunit: Rleg2_2861; xanthine dehydrogenase large subunit: Rleg2_2862.

Guanine ribonucleotide biosynthesis, IMP => GDP,GTP (module M00050, complete in this genome)
Step 1: IMP => Xanthosine 5'-phosphate. IMP + NAD+ + H2O <=> Xanthosine 5'-phosphate + NADH + H+ (R01130, EC 1.1.1.205). Catalysed by IMP dehydrogenase: Rleg2_0432.
Step 2: Xanthosine 5'-phosphate => GMP. ATP + Xanthosine 5'-phosphate + Ammonia <=> AMP + Diphosphate + GMP (R01230, EC 6.3.5.2). Catalysed by GMP synthase (glutamine-hydrolysing): Rleg2_3704, Rleg2_4250, Rleg2_4308. Alternatively: ATP + Xanthosine 5'-phosphate + L-Glutamine + H2O <=> AMP + Diphosphate + GMP + L-Glutamate (R01231, EC 6.3.5.2). Catalysed by GMP synthase (glutamine-hydrolysing): Rleg2_3704, Rleg2_4250, Rleg2_4308.
Step 3: GMP <=> GDP. ATP + GMP <=> ADP + GDP (R00332, EC 2.7.4.8). Catalysed by guanylate kinase: Rleg2_1062.
Step 4: GDP <=> GTP. ATP + GDP <=> ADP + GTP (R00330, EC 2.7.4.6). Catalysed by nucleoside-diphosphate kinase: Rleg2_1079.

Adenine ribonucleotide biosynthesis, IMP => ADP,ATP (module M00049, complete in this genome)
Step 1: IMP => N6-(1,2-Dicarboxyethyl)-AMP. GTP + IMP + L-Aspartate <=> GDP + Orthophosphate + N6-(1,2-Dicarboxyethyl)-AMP (R01135, EC 6.3.4.4). Catalysed by adenylosuccinate synthase: Rleg2_3089, Rleg2_3717.
Step 2: N6-(1,2-Dicarboxyethyl)-AMP => AMP. N6-(1,2-Dicarboxyethyl)-AMP <=> Fumarate + AMP (R01083, EC 4.3.2.2). Catalysed by adenylosuccinate lyase: Rleg2_1921.
Step 3: AMP <=> ADP. ATP + AMP <=> 2 ADP (R00127, EC 2.7.4.3). Catalysed by adenylate kinase: Rleg2_1353, Rleg2_6306.
Step 4: ADP <=> ATP. ATP + NDP <=> ADP + Nucleoside triphosphate (R00331, EC 2.7.4.6). Catalysed by nucleoside-diphosphate kinase: Rleg2_1079.

Deoxyribonucleotide biosynthesis, ADP/GDP/CDP/UDP => dATP/dGTP/dCTP/dUTP (module M00053, complete in this genome)
Step 1: ADP => dADP. dADP + Thioredoxin disulfide + H2O <=> Thioredoxin + ADP (R02017, EC 1.17.4.1). Catalysed by ribonucleoside-diphosphate reductase alpha chain: Rleg2_1413, Rleg2_3498; ribonucleoside-diphosphate reductase beta chain: Rleg2_3497.
Step 2: dADP <=> dATP. ATP + dADP <=> ADP + dATP (R01137, EC 2.7.4.6). Catalysed by nucleoside-diphosphate kinase: Rleg2_1079.
Step 3: New starting compound: GDP => dGDP. dGDP + Thioredoxin disulfide + H2O <=> GDP + Thioredoxin (R02019, EC 1.17.4.1). Catalysed by ribonucleoside-diphosphate reductase alpha chain: Rleg2_1413, Rleg2_3498; ribonucleoside-diphosphate reductase beta chain: Rleg2_3497.
Step 4: dGDP <=> dGTP. ATP + dGDP <=> ADP + dGTP (R01857, EC 2.7.4.6). Catalysed by nucleoside-diphosphate kinase: Rleg2_1079.
Step 5: New starting compound: CDP => dCDP. dCDP + Thioredoxin disulfide + H2O <=> Thioredoxin + CDP (R02024, EC 1.17.4.1). Catalysed by ribonucleoside-diphosphate reductase alpha chain: Rleg2_1413, Rleg2_3498; ribonucleoside-diphosphate reductase beta chain: Rleg2_3497.
Step 6: dCDP => dCTP. ATP + dCDP <=> ADP + dCTP (R02326, EC 2.7.4.6). Catalysed by nucleoside-diphosphate kinase: Rleg2_1079.
Step 7: New starting compound: UDP => dUDP. dUDP + Thioredoxin disulfide + H2O <=> Thioredoxin + UDP (R02018, EC 1.17.4.1). Catalysed by ribonucleoside-diphosphate reductase alpha chain: Rleg2_1413, Rleg2_3498; ribonucleoside-diphosphate reductase beta chain: Rleg2_3497.
Step 8: dUDP => dUTP. ATP + dUDP <=> ADP + dUTP (R02331, EC 2.7.4.6). Catalysed by nucleoside-diphosphate kinase: Rleg2_1079.

Guanine ribonucleotide degradation, GMP => Urate (module M00959, complete in this genome)
Step 1: GMP => Guanosine. GMP + H2O <=> Guanosine + Orthophosphate (R01227, EC 3.1.3.5). Catalysed by 5'/3'-nucleotidase: Rleg2_1491; 5'-nucleotidase / UDP-sugar diphosphatase: Rleg2_3303.
Step 2: Guanosine <=> Guanine. Guanosine + Orthophosphate <=> Guanine + alpha-D-Ribose 1-phosphate (R02147, EC 2.4.2.1). Catalysed by purine-nucleoside phosphorylase: Rleg2_4175; purine-nucleoside/S-methyl-5'-thioadenosine phosphorylase / adenosine deaminase: Rleg2_2760.
Step 3: Guanine => Xanthine. Guanine + H2O <=> Xanthine + Ammonia (R01676, EC 3.5.4.3). Catalysed by guanine deaminase: Rleg2_2870.
Step 4: Xanthine => Urate. Reaction R02103 (Rleg2_2861, Rleg2_2862), as in step 7 of module M00958.

Further reactions
5-Hydroxyisourate => 5-Hydroxy-2-oxo-4-ureido-2,5-dihydro-1H-imidazole-5-carboxylate. 5-Hydroxyisourate + H2O <=> 5-Hydroxy-2-oxo-4-ureido-2,5-dihydro-1H-imidazole-5-carboxylate (R06601, EC 3.5.2.17). Catalysed by 5-hydroxyisourate hydrolase: Rleg2_2884.
(S)-Allantoin <=> Allantoate. (S)-Allantoin + H2O <=> Allantoate (R02425, EC 3.5.2.5). Catalysed by allantoinase: Rleg2_4364; allantoinase: Rleg2_2888.
D-Ribose 5-phosphate => 5-Phospho-alpha-D-ribose 1-diphosphate. ATP + D-Ribose 5-phosphate <=> AMP + 5-Phospho-alpha-D-ribose 1-diphosphate (R01049, EC 2.7.6.1). Catalysed by ribose-phosphate pyrophosphokinase: Rleg2_2763.
1-(5'-Phosphoribosyl)-5-amino-4-imidazolecarboxamide <=> 5-Amino-4-imidazolecarboxyamide. 1-(5'-Phosphoribosyl)-5-amino-4-imidazolecarboxamide + Diphosphate <=> 5-Amino-4-imidazolecarboxyamide + 5-Phospho-alpha-D-ribose 1-diphosphate (R04378, EC 2.4.2.7). Catalysed by adenine phosphoribosyltransferase: Rleg2_2775.
AMP => Adenine. AMP + H2O <=> Adenine + D-Ribose 5-phosphate (R00182, EC 3.2.2.4). Catalysed by AMP nucleosidase: Rleg2_0963.
Adenine => Hypoxanthine. Adenine + H2O <=> Hypoxanthine + Ammonia (R01244, EC 3.5.4.2). Catalysed by adenine deaminase: Rleg2_2831, Rleg2_3164.
Hypoxanthine => IMP. IMP + Diphosphate <=> Hypoxanthine + 5-Phospho-alpha-D-ribose 1-diphosphate (R01132, EC 2.4.2.8). Catalysed by hypoxanthine phosphoribosyltransferase: Rleg2_3570.
Adenine <=> Deoxyadenosine. Deoxyadenosine + Orthophosphate <=> Adenine + 2-Deoxy-D-ribose 1-phosphate (R02557, EC 2.4.2.1). Catalysed by purine-nucleoside phosphorylase: Rleg2_4175.
dAMP <=> dADP. ATP + dAMP <=> ADP + dADP (R01547, EC 2.7.4.3). Catalysed by adenylate kinase: Rleg2_1353, Rleg2_6306.
dAMP <=> Deoxyadenosine. dAMP + H2O <=> Deoxyadenosine + Orthophosphate (R02088, EC 3.1.3.5, 3.1.3.89). Catalysed by 5'/3'-nucleotidase: Rleg2_1491; 5'-nucleotidase: Rleg2_1012; 5'-nucleotidase / UDP-sugar diphosphatase: Rleg2_3303.
Deoxyadenosine => Deoxyinosine. Deoxyadenosine + H2O <=> Deoxyinosine + Ammonia (R02556, EC 3.5.4.4). Catalysed by adenosine deaminase: Rleg2_4180.
Deoxyinosine <=> Hypoxanthine. Deoxyinosine + Orthophosphate <=> Hypoxanthine + 2-Deoxy-D-ribose 1-phosphate (R02748, EC 2.4.2.1). Catalysed by purine-nucleoside phosphorylase: Rleg2_4175.
AMP <=> Adenine. AMP + Diphosphate <=> Adenine + 5-Phospho-alpha-D-ribose 1-diphosphate (R00190, EC 2.4.2.7). Catalysed by adenine phosphoribosyltransferase: Rleg2_2775.
Adenosine <=> Adenine. Adenosine + Orthophosphate <=> Adenine + alpha-D-Ribose 1-phosphate (R01561, EC 2.4.2.1). Catalysed by purine-nucleoside phosphorylase: Rleg2_4175; purine-nucleoside/S-methyl-5'-thioadenosine phosphorylase / adenosine deaminase: Rleg2_2760.
Xanthine => Xanthosine 5'-phosphate. Xanthosine 5'-phosphate + Diphosphate <=> Xanthine + 5-Phospho-alpha-D-ribose 1-diphosphate (R02142, EC 2.4.2.22, 2.4.2.8). Catalysed by hypoxanthine phosphoribosyltransferase: Rleg2_3570; xanthine phosphoribosyltransferase: Rleg2_1415.
Xanthosine 5'-phosphate => Xanthosine. Xanthosine 5'-phosphate + H2O <=> Xanthosine + Orthophosphate (R02719, EC 3.1.3.5). Catalysed by 5'/3'-nucleotidase: Rleg2_1491; 5'-nucleotidase / UDP-sugar diphosphatase: Rleg2_3303.
Xanthosine <=> Xanthine. Xanthosine + Orthophosphate <=> Xanthine + alpha-D-Ribose 1-phosphate (R02297, EC 2.4.2.1). Catalysed by purine-nucleoside phosphorylase: Rleg2_4175.
(S)-Allantoin <=> (R)(-)-Allantoin (R03925, EC 5.1.99.3). Catalysed by allantoin racemase: Rleg2_2655, Rleg2_6268.
(S)-Ureidoglycine => (S)-Ureidoglycolate. (S)-Ureidoglycine + H2O <=> (S)-Ureidoglycolate + Ammonia (R05554, EC 3.5.3.26). Catalysed by (S)-ureidoglycine aminohydrolase: Rleg2_5757.
(S)-Ureidoglycolate <=> Urea + Glyoxylate. (S)-Ureidoglycolate <=> Glyoxylate + Urea (R00776, EC 4.3.2.3). Catalysed by ureidoglycolate lyase: Rleg2_2885.
Urea => HCO3- + Ammonia. Urea + 2 H2O <=> HCO3- + 2 Ammonia (R13420, EC 3.5.1.5). Catalysed by urease subunit alpha: Rleg2_3051; urease subunit beta: Rleg2_3054; urease subunit gamma: Rleg2_3056.
ATP => AMP. ATP + H2O <=> AMP + Diphosphate (R00087, EC 3.6.1.9). Catalysed by nucleoside triphosphate diphosphatase: Rleg2_1634.
ATP => 3',5'-Cyclic AMP. ATP <=> 3',5'-Cyclic AMP + Diphosphate (R00089, EC 4.6.1.1). Catalysed by adenylate cyclase: Rleg2_0714, Rleg2_0836, Rleg2_1101, Rleg2_1786, Rleg2_1827, Rleg2_2195, Rleg2_2359, Rleg2_2371, Rleg2_2558, Rleg2_3146, Rleg2_3340, Rleg2_3360, Rleg2_3361, Rleg2_3482, Rleg2_3496, Rleg2_4035, Rleg2_4563, Rleg2_5960, Rleg2_5969.
Guanine => GMP. GMP + Diphosphate <=> Guanine + 5-Phospho-alpha-D-ribose 1-diphosphate (R01229, EC 2.4.2.22, 2.4.2.8). Catalysed by hypoxanthine phosphoribosyltransferase: Rleg2_3570; xanthine phosphoribosyltransferase: Rleg2_1415.
dGTP => dGMP. dGTP + H2O <=> dGMP + Diphosphate (R01855, EC 3.6.1.-). Catalysed by XTP/dITP diphosphohydrolase: Rleg2_0004.
dGMP <=> Deoxyguanosine. dGMP + H2O <=> Deoxyguanosine + Orthophosphate (R01968, EC 3.1.3.5, 3.1.3.89). Catalysed by 5'/3'-nucleotidase: Rleg2_1491; 5'-nucleotidase: Rleg2_1012; 5'-nucleotidase / UDP-sugar diphosphatase: Rleg2_3303.
dGMP <=> dGDP. ATP + dGMP <=> ADP + dGDP (R02090, EC 2.7.4.8). Catalysed by guanylate kinase: Rleg2_1062.
N6-Succino-2-amino-2'-deoxyadenylate => dZMP. N6-Succino-2-amino-2'-deoxyadenylate <=> dZMP + Fumarate (R12851, EC 4.3.2.2). Catalysed by adenylosuccinate lyase: Rleg2_1921.
dZMP => dZDP. dZMP + ATP <=> dZDP + ADP (R12852, EC 2.7.4.8). Catalysed by guanylate kinase: Rleg2_1062.
dZDP => dZTP. dZDP + ATP <=> dZTP + ADP (R12853, EC 2.7.4.6). Catalysed by nucleoside-diphosphate kinase: Rleg2_1079.
Deoxyguanosine <=> Guanine. Deoxyguanosine + Orthophosphate <=> Guanine + 2-Deoxy-D-ribose 1-phosphate (R01969, EC 2.4.2.1). Catalysed by purine-nucleoside phosphorylase: Rleg2_4175.
dGTP => Deoxyguanosine. dGTP + H2O <=> Deoxyguanosine + Triphosphate (R01856, EC 3.1.5.1). Catalysed by dGTPase: Rleg2_1481.
GTP => GMP. GTP + H2O <=> GMP + Diphosphate (R00426, EC 3.6.1.9). Catalysed by nucleoside triphosphate diphosphatase: Rleg2_1634.
GTP => Guanosine 3'-diphosphate 5'-triphosphate. ATP + GTP <=> AMP + Guanosine 3'-diphosphate 5'-triphosphate (R00429, EC 2.7.6.5). Catalysed by GTP diphosphokinase / guanosine-3',5'-bis(diphosphate) 3'-diphosphatase: Rleg2_0993.
Guanosine 3'-diphosphate 5'-triphosphate <=> Guanosine 3',5'-bis(diphosphate). Guanosine 3'-diphosphate 5'-triphosphate + H2O <=> Guanosine 3',5'-bis(diphosphate) + Orthophosphate (R03409, EC 3.6.1.11, 3.6.1.40). Catalysed by exopolyphosphatase / guanosine-5'-triphosphate,3'-diphosphate pyrophosphatase: Rleg2_0427, Rleg2_1099.
Guanosine 3',5'-bis(diphosphate) <=> GDP. Guanosine 3',5'-bis(diphosphate) + H2O <=> GDP + Diphosphate (R00336, EC 3.1.7.2). Catalysed by GTP diphosphokinase / guanosine-3',5'-bis(diphosphate) 3'-diphosphatase: Rleg2_0993.
GTP => 3',5'-Cyclic GMP. GTP <=> 3',5'-Cyclic GMP + Diphosphate (R00434, EC 4.6.1.1). Catalysed by adenylate cyclase: Rleg2_0714, Rleg2_0836, Rleg2_1101, Rleg2_1786, Rleg2_1827, Rleg2_2195, Rleg2_2359, Rleg2_2371, Rleg2_2558, Rleg2_3146, Rleg2_3340, Rleg2_3360, Rleg2_3361, Rleg2_3482, Rleg2_3496, Rleg2_4035, Rleg2_4563, Rleg2_5960, Rleg2_5969.
IDP <=> ITP. ATP + IDP <=> ADP + ITP (R00722, EC 2.7.4.6). Catalysed by nucleoside-diphosphate kinase: Rleg2_1079.
ITP => IMP. ITP + H2O <=> IMP + Diphosphate (R00720, EC 3.6.1.66). Catalysed by XTP/dITP diphosphohydrolase: Rleg2_0004; nucleoside triphosphate diphosphatase: Rleg2_1634.
alpha-D-Ribose 1-phosphate <=> D-Ribose 5-phosphate (R01057, EC 5.4.2.2, 5.4.2.7). Catalysed by phosphoglucomutase: Rleg2_3351; phosphopentomutase: Rleg2_4181.
XTP => Xanthosine 5'-phosphate. XTP + H2O <=> Xanthosine 5'-phosphate + Diphosphate (R02720, EC 3.6.1.66). Catalysed by XTP/dITP diphosphohydrolase: Rleg2_0004.
dIDP <=> dITP. ATP + dIDP <=> ADP + dITP (R03530, EC 2.7.4.6). Catalysed by nucleoside-diphosphate kinase: Rleg2_1079.
dITP => 2'-Deoxyinosine 5'-phosphate. dITP + H2O <=> 2'-Deoxyinosine 5'-phosphate + Diphosphate (R03531, EC 3.6.1.66). Catalysed by XTP/dITP diphosphohydrolase: Rleg2_0004.
2',3'-Cyclic AMP => 3'-AMP. 2',3'-Cyclic AMP + H2O <=> 3'-AMP (R03537, EC 3.1.4.16). Catalysed by 2',3'-cyclic-nucleotide 2'-phosphodiesterase / 3'-nucleotidase: Rleg2_1429; 2',3'-cyclic-nucleotide 2'-phosphodiesterase: Rleg2_3211.
3'-AMP => Adenosine. 3'-AMP + H2O <=> Adenosine + Orthophosphate (R01562, EC 3.1.3.6). Catalysed by 2',3'-cyclic-nucleotide 2'-phosphodiesterase / 3'-nucleotidase: Rleg2_1429; 5'/3'-nucleotidase: Rleg2_1491.
2',3'-Cyclic GMP => Guanosine 3'-phosphate. 2',3'-Cyclic GMP + H2O <=> Guanosine 3'-phosphate (R05135, EC 3.1.4.16). Catalysed by 2',3'-cyclic-nucleotide 2'-phosphodiesterase / 3'-nucleotidase: Rleg2_1429; 2',3'-cyclic-nucleotide 2'-phosphodiesterase: Rleg2_3211.
Guanosine 3'-phosphate => Guanosine. Guanosine 3'-phosphate + H2O <=> Guanosine + Orthophosphate (R02148, EC 3.1.3.6). Catalysed by 2',3'-cyclic-nucleotide 2'-phosphodiesterase / 3'-nucleotidase: Rleg2_1429; 5'/3'-nucleotidase: Rleg2_1491.
Sulfate => Adenylyl sulfate. ATP + Sulfate <=> Diphosphate + Adenylyl sulfate (R00529, EC 2.7.7.4). Catalysed by sulfate adenylyltransferase subunit 1: Rleg2_0769; sulfate adenylyltransferase subunit 2: Rleg2_0770.

Modules complete in this genome
De novo purine biosynthesis, PRPP + glutamine => IMP (M00048)
Adenine ribonucleotide biosynthesis, IMP => ADP,ATP (M00049)
Guanine ribonucleotide biosynthesis, IMP => GDP,GTP (M00050)
Deoxyribonucleotide biosynthesis, ADP/GDP/CDP/UDP => dATP/dGTP/dCTP/dUTP (M00053)
PRPP biosynthesis, ribose-5P => PRPP (M00005)
Guanine ribonucleotide degradation, GMP => Urate (M00959)
Adenine ribonucleotide degradation, AMP => Urate (M00958)
